Pantothenate and CoA biosynthesis in Aerococcus urinaehominis
Subsystem of 128944.3 (emmamglass/ProbioticsAndWomensHealth), a genome-scale metabolic model of Aerococcus urinaehominis. It holds 13 reactions and 10 genes.
The model file names no subsystems; reactions are grouped by the subsystem or pathway that their identifiers have in BiGG, VMH, KEGG or MetaCyc, so a group may be only a fragment of its pathway.
Identifiers like sdz:Asd1617_00381 are KEGG genes, often of other species, which seem to stand in for this genome's matching genes.

- Pantoate + NADP ⇌ 2-Dehydropantoate + NADPH + H+ in the cytosol. (R)-Pantoate:NADP+ 2-oxidoreductase (EC 1.1.1.169), encoded by sdz:Asd1617_00381.
- apo-ACP + CoA ⇌ Adenosine 3-5-bisphosphate + ACP in the cytosol. CoA:apo-[acyl-carrier-protein] pantetheinephosphotransferase (EC 2.7.8.-, 2.7.8.7), encoded by auh:AWM75_03890.
- Pantetheine + ATP ⇌ Phosphopantetheine + ADP + H+ in the cytosol. ATP:pantothenate 4'-phosphotransferase (EC 2.7.1.33, 2.7.1.34), encoded by auh:AWM75_07305.
- ATP + Phosphopantetheine → Dephospho-CoA + PPi in the cytosol. Pantetheine-Phosphate Adenylyltransferase (EC 2.7.7.3), encoded by auh:AWM75_02850.
- ATP + Dephospho-CoA → ADP + CoA + H+ in the cytosol. Dephospho-Coa Kinase (EC 2.7.1.24), encoded by auh:AWM75_06270.
- N-Pantothenoylcysteine + ATP ⇌ ADP + H+ + (R)-4'-Phosphopantothenoyl-L-cysteine in the cytosol. ATP:pantothenate 4'-phosphotransferase (EC 2.7.1.33), encoded by auh:AWM75_07305.
- (R)-4'-Phosphopantothenoyl-L-cysteine + H+ → Phosphopantetheine + CO2 in the cytosol. N-[(R)-4'-Phosphopantothenoyl]-L-cysteine carboxy-lyase (EC 4.1.1.36), encoded by auh:AWM75_02945.
- 2 Pyruvate + H+ → CO2 + ALCTT in the cytosol. Acetolactate Synthase (EC 2.2.1.6), encoded by auh:AWM75_02975 or auh:AWM75_02970.
- ALCTT + NADPH + H+ ⇌ NADP + 2,3-Dihydroxy-isovalerate in the cytosol. 2,3-Dihydroxy-3-Methylbutanoate:Nadp+ Oxidoreductase (Isomerizing) (EC 1.1.1.86), encoded by auh:AWM75_02965.
- 2,3-Dihydroxy-isovalerate → H2O + 3-Methyl-2-oxobutanoate in the cytosol. 2,3-Dihydroxy-3-methylbutanoate hydro-lyase (EC 4.2.1.9), encoded by auh:AWM75_04505.
- H2O [cytosol] + ATP [cytosol] + PAN [extracellular] → ADP [cytosol] + Phosphate [cytosol] + H+ [cytosol] + PAN [cytosol]. ATP:pantothenate 4-phosphotransferase, no gene assigned.
- PAN + ATP ⇌ ADP + H+ + 4-phosphopantothenate in the cytosol. ATP:pantothenate 4'-phosphotransferase (EC 2.7.1.33), encoded by auh:AWM75_07305.
- 4-phosphopantothenate + CTP + L-Cysteine → PPi + CMP + 2 H+ + (R)-4'-Phosphopantothenoyl-L-cysteine in the cytosol. (R)-4'-Phosphopantothenate:L-Cysteine Ligase (EC 6.3.2.5), encoded by auh:AWM75_02945.

Genes: auh:AWM75_02945, sdz:Asd1617_00381, auh:AWM75_02850, auh:AWM75_06270, auh:AWM75_04505, auh:AWM75_03890, auh:AWM75_02965, auh:AWM75_07305, auh:AWM75_02975, auh:AWM75_02970